AGORA2 Salmonella enterica subsp enterica serovar Enteritidis str 53 407: Drug metabolism
Organism: Salmonella enterica subsp enterica serovar Enteritidis str 53 407
11 reactions and 2 genes.

reaction | equation | compartment | EC | gene rule | PMID
AC5ASAc: 5-aminosalicylic acid acetylation | 5-Aminosalicylic Acid (Mesalamine) + Acetyl-CoA => N-Acetyl-5-Aminosalicylic Acid + Coenzyme A | cytosol | - | 1116477.3.2194_48.peg | -
CAP_NRepp: Chloramphenicol Microbiota nitroreduction, periplasmatic | Chloramphenicol [periplasm] + proton [cytosol] + Nicotinamide adenine dinucleotide phosphate - reduced [cytosol] <=> Water [cytosol] + Nicotinamide adenine dinucleotide phosphate [cytosol] + Nitrosochloramphenicol [periplasm] | several | - | - | -
CCOuqpp: Cytochrome Cbb3 oxidase (Ubiquinol), periplasmatic | 4 proton [cytosol] + 0.5 O2 [cytosol] + Ubiquinol-8 [cytosol] => Water [cytosol] + 4 proton [periplasm] + Ubiquinone-8 [cytosol] | several | - | - | -
CZP_NRepp: Clonazepam Microbiota nitroreduction, periplasmatic | Clonazepam [periplasm] + 3 proton [cytosol] + 3 Nicotinamide adenine dinucleotide phosphate - reduced [cytosol] <=> 7-Aminoclonazepam [periplasm] + 2 Water [cytosol] + 3 Nicotinamide adenine dinucleotide phosphate [cytosol] | several | - | - | -
FCSND: Cytosine Deaminase (5-Fluorocytosine) | 5-Fluorocytosine + Water + proton => 5-Fluorouracil + Ammonium | cytosol | - | 1116477.3.3893.peg | -
HKtpp: H+/K+ Gastric/Non-Gastric P-ATPase And ABC ATPase, periplasmatic | ATP [cytosol] + Water [cytosol] + potassium [periplasm] => ADP [cytosol] + proton [periplasm] + potassium [cytosol] + hydrogenphosphate [cytosol] | several | 3.6.3.10, 3.6.3.12 | - | -
ISNZDAc: 5-aminosalicylic acid acetylation | Acetyl-CoA + Isoniazid <=> N-Acetylisoniazid + Coenzyme A | cytosol | - | 1116477.3.2194_48.peg | -
NZP_NRepp: Nitrazepam Microbiota nitroreduction, periplasmatic | 3 proton [periplasm] + 3 Nicotinamide adenine dinucleotide phosphate - reduced [cytosol] + Nitrazepam, Benzalin, Neozepam [periplasm] <=> 7-Amino Nitrozepam [periplasm] + 2 Water [periplasm] + 3 Nicotinamide adenine dinucleotide phosphate [cytosol] | several | - | - | -
SELRdmqpp: Selenate reductase (2-demethylmenaquinone), periplasmatic | 2-Demethylmenaquinol 8 [cytosol] + selenate [periplasm] => 2-Demethylmenaquinone 8 [cytosol] + Water [periplasm] + selenite [periplasm] | several | - | - | -
SELRmqpp: Selenate reductase (Menaquinol), periplasmatic | Menaquinol 8 [cytosol] + selenate [periplasm] => Water [periplasm] + Menaquinone 8 [cytosol] + selenite [periplasm] | several | - | - | -
THD2pp: NAD(P) transhydrogenase, periplasmatic | 2 proton [periplasm] + Nicotinamide adenine dinucleotide - reduced [cytosol] + Nicotinamide adenine dinucleotide phosphate [cytosol] => 2 proton [cytosol] + Nicotinamide adenine dinucleotide [cytosol] + Nicotinamide adenine dinucleotide phosphate - reduced [cytosol] | several | 1.6.1.1 | - | -